Tdel_smetana (saranicolesousa/S4WC): Biosynthesis of unsaturated fatty acids
Organism: an organism or community that the file does not name
4 reactions and 1 gene.
The model file names no subsystems; reactions are grouped by the subsystem or pathway that their identifiers have in BiGG, VMH, KEGG or MetaCyc, so a group may be only a fragment of its pathway.

- 2 ferrocytochrome b5 + dioxygen + palmitoyl-CoA(4-) + 2 H+ → 2 H2O + (9Z)-palmitoleoyl-CoA + 2 ferricytochrome b5 in the cytosol. acyl-CoA desaturase (1.14.19.1), encoded by CCE90227.
- 2 ferrocytochrome b5 + dioxygen + stearoyl-CoA(4-) + 2 H+ → 2 H2O + 2 ferricytochrome b5 + (9Z)-oleoyl-CoA in the cytosol. acyl-CoA desaturase (1.14.19.1), encoded by CCE90227.
- 2 ferrocytochrome b5 + dioxygen + (9Z)-oleoyl-CoA + 2 H+ → 2 ferricytochrome b5 + (9Z,12Z)-linoleoyl-CoA + 2 H2O in the cytosol. acyl-CoA desaturase (1.14.19.1), encoded by CCE90227.
- 2 ferrocytochrome b5 + 2 H+ + (9Z,12Z)-linoleoyl-CoA + dioxygen → 2 ferricytochrome b5 + 2 H2O + (9Z,12Z,15Z)-alpha-linolenoyl-CoA in the cytosol. acyl-CoA desaturase (1.14.19.1), encoded by CCE90227.